Pathway: ABC transporters - Buchnera aphidicola Tuc7 (Acyrthosiphon pisum)
KEGG pathway bau02010
Organism: Buchnera aphidicola Tuc7 (Acyrthosiphon pisum) (Prokaryotes > Bacteria > Enterobacteria > Buchnera)
Genes are placed on KEGG's reference pathway by orthology. The organism may not use every step.
Class: Environmental Information Processing > Membrane transport

Interactions and regulation (reference wiring, genes placed by orthology)
* Key: -> activation, -| inhibition, => induced expression, =| repressed expression, --- binding, -+- dissociation, ..> indirect effect, -/- lost interaction, ... state change.
* Lipoprotein is linked to the complex of lolD + lolC (relation type not given)
* Zinc cation is linked to the complex of znuC + znuB (relation type not given)

Genes
* znuB (BUAPTUC7_311): high-affinity zinc uptake system membrane protein ZnuB [K09816]
* znuC (BUAPTUC7_312): high-affinity zinc uptake system ATP-binding protein ZnuC [K09817; EC 7.2.2.20]
* lolC (BUAPTUC7_291): LolCDE ABC lipoprotein transporter (YcfU) [K09808]
* lolD (BUAPTUC7_292): LolCDE ABC lipoprotein transporter (YcfV) [K09810; EC 7.6.2.-]
* mdl (BUAPTUC7_473): multidrug resistance-like ATP-binding protein Mdl [K18889]
* mdlB (BUAPTUC7_474): multidrug resistance-like ATP-binding protein MdlB [K18890]
